2014_07_24_model (marichards/methanococcus): Thiamine metabolism
Organism: Methanococcus maripaludis S2
6 reactions and 4 genes.
The model file names no subsystems; reactions are grouped by the subsystem or pathway that their identifiers have in BiGG, VMH, KEGG or MetaCyc, so a group may be only a fragment of its pathway.

reaction | equation | compartment | EC | gene rule | PMID
rxn02484_c0: ATP:4-amino-5-hydroxymethyl-2-methylpyrimidine 5-phosphotransferase | ATP + Toxopyrimidine ⇌ ADP + 4-Amino-5-phosphomethyl-2-methylpyrimidine | cytosol | 2.7.1.49 | 267377.1.peg.1639 | -
rxn03108_c0: ATP:4-amino-2-methyl-5-phosphomethylpyrimidine phosphotransferase | ATP + 4-Amino-5-phosphomethyl-2-methylpyrimidine ⇌ ADP + 4-Amino-2-methyl-5-diphosphomethylpyrimidine | cytosol | 2.7.4.7 | 267377.1.peg.1639 | -
rxn02305_c0: 2-Methyl-4-amino-5-hydroxymethylpyrimidine-diphosphate:4-methyl-5- | H + 4-Amino-2-methyl-5-diphosphomethylpyrimidine + 4-Methyl-5-2-phosphoethyl-thiazole ⇌ PPi + Thiamine_phosphate | cytosol | 2.5.1.3 | 267377.1.peg.1139 | -
rxn00438_c0: ATP:thiamin-phosphate phosphotransferase | ATP + Thiamine_phosphate ⇌ ADP + TPP | cytosol | 2.7.4.16 | 267377.1.peg.1124 | -
rxn03075_c0: ATP:4-methyl-5-(2-hydroxyethyl)-thiazole 2-phosphotransferase | ATP + 4-Methyl-5-2-hydroxyethyl-thiazole ⇌ ADP + 4-Methyl-5-2-phosphoethyl-thiazole | cytosol | 2.7.1.50 | 267377.1.peg.1138 | -
rxn01538_c0: ATP:thiamine phosphotransferase | ATP + Thiamin → ADP + Thiamine_phosphate | cytosol | 2.7.1.89 | - | -

Genes: 267377.1.peg.1639, 267377.1.peg.1139, 267377.1.peg.1124, 267377.1.peg.1138